# Metabolic pathways - Streptococcus agalactiae 2-22 (serotype Ib) (part 1 of 4)
KEGG pathway sagl01100
Organism: Streptococcus agalactiae 2-22 (serotype Ib) (Prokaryotes > Bacteria > Bacilli > Streptococcus)
Derived from the reference map by orthology, which does not show that the pathway is active here.
Class: Pathway map

## Fatty acid biosynthesis, elongation (module M00083, complete in this genome)
(1) Acetyl-[acyl-carrier protein] + Malonyl-[acyl-carrier protein] <=> Acetoacetyl-[acp]. Acetyl-[acyl-carrier protein] + Malonyl-[acyl-carrier protein] <=> Acetoacetyl-[acp] + CO2 + Acyl-carrier protein (R04355, EC 2.3.1.179). Catalysed by 3-oxoacyl-[acyl-carrier-protein] synthase II: fabF (GBS222_0105).
(2) Acetoacetyl-[acp] <=> (3R)-3-Hydroxybutanoyl-[acyl-carrier protein]. (3R)-3-Hydroxybutanoyl-[acyl-carrier protein] + NADP+ <=> Acetoacetyl-[acp] + NADPH + H+ (R04533, EC 1.1.1.100). Catalysed by 3-oxoacyl-[acyl-carrier protein] reductase: fabG (GBS222_0104), fabG (GBS222_1282).
(3) (3R)-3-Hydroxybutanoyl-[acyl-carrier protein] <=> But-2-enoyl-[acyl-carrier protein]. (3R)-3-Hydroxybutanoyl-[acyl-carrier protein] <=> But-2-enoyl-[acyl-carrier protein] + H2O (R04428, EC 4.2.1.59). Catalysed by 3-hydroxyacyl-[acyl-carrier-protein] dehydratase: fabz (GBS222_0107).
(4) But-2-enoyl-[acyl-carrier protein] <=> Butyryl-[acp]. Butyryl-[acp] + NAD+ <=> But-2-enoyl-[acyl-carrier protein] + NADH + H+ (R04429, EC 1.3.1.9). Catalysed by enoyl-[acyl-carrier protein] reductase II: fabK (GBS222_0102).
(5) Butyryl-[acp] + Malonyl-[acyl-carrier protein] <=> 3-Oxohexanoyl-[acp]. Butyryl-[acp] + Malonyl-[acyl-carrier protein] <=> 3-Oxohexanoyl-[acp] + CO2 + Acyl-carrier protein (R04952, EC 2.3.1.179). Catalysed by 3-oxoacyl-[acyl-carrier-protein] synthase II: fabF.
(6) 3-Oxohexanoyl-[acp] <=> (3R)-3-Hydroxyhexanoyl-[acyl-carrier protein]. (3R)-3-Hydroxyhexanoyl-[acyl-carrier protein] + NADP+ <=> 3-Oxohexanoyl-[acp] + NADPH + H+ (R04953, EC 1.1.1.100). Catalysed by 3-oxoacyl-[acyl-carrier protein] reductase: fabG.
(7) (3R)-3-Hydroxyhexanoyl-[acyl-carrier protein] <=> trans-Hex-2-enoyl-[acp]. (3R)-3-Hydroxyhexanoyl-[acyl-carrier protein] <=> trans-Hex-2-enoyl-[acp] + H2O (R04954, EC 4.2.1.59). Catalysed by 3-hydroxyacyl-[acyl-carrier-protein] dehydratase: fabz.
(8) trans-Hex-2-enoyl-[acp] <=> Hexanoyl-[acp]. Hexanoyl-[acp] + NAD+ <=> trans-Hex-2-enoyl-[acp] + NADH + H+ (R04955, EC 1.3.1.9). Catalysed by enoyl-[acyl-carrier protein] reductase II: fabK.
(9) Hexanoyl-[acp] + Malonyl-[acyl-carrier protein] <=> 3-Oxooctanoyl-[acp]. Hexanoyl-[acp] + Malonyl-[acyl-carrier protein] <=> 3-Oxooctanoyl-[acp] + CO2 + Acyl-carrier protein (R04957, EC 2.3.1.179). Catalysed by 3-oxoacyl-[acyl-carrier-protein] synthase II: fabF.
(10) 3-Oxooctanoyl-[acp] <=> (3R)-3-Hydroxyoctanoyl-[acyl-carrier protein]. (3R)-3-Hydroxyoctanoyl-[acyl-carrier protein] + NADP+ <=> 3-Oxooctanoyl-[acp] + NADPH + H+ (R04536, EC 1.1.1.100). Catalysed by 3-oxoacyl-[acyl-carrier protein] reductase: fabG.
(11) (3R)-3-Hydroxyoctanoyl-[acyl-carrier protein] <=> trans-Oct-2-enoyl-[acp]. (3R)-3-Hydroxyoctanoyl-[acyl-carrier protein] <=> trans-Oct-2-enoyl-[acp] + H2O (R04537, EC 4.2.1.59). Catalysed by 3-hydroxyacyl-[acyl-carrier-protein] dehydratase: fabz.
(12) trans-Oct-2-enoyl-[acp] <=> Octanoyl-[acp]. Octanoyl-[acp] + NAD+ <=> trans-Oct-2-enoyl-[acp] + NADH + H+ (R04958, EC 1.3.1.9). Catalysed by enoyl-[acyl-carrier protein] reductase II: fabK.
(13) Octanoyl-[acp] + Malonyl-[acyl-carrier protein] <=> 3-Oxodecanoyl-[acp]. Octanoyl-[acp] + Malonyl-[acyl-carrier protein] <=> 3-Oxodecanoyl-[acp] + CO2 + Acyl-carrier protein (R04960, EC 2.3.1.179). Catalysed by 3-oxoacyl-[acyl-carrier-protein] synthase II: fabF.
(14) 3-Oxodecanoyl-[acp] <=> (3R)-3-Hydroxydecanoyl-[acyl-carrier protein]. (3R)-3-Hydroxydecanoyl-[acyl-carrier protein] + NADP+ <=> 3-Oxodecanoyl-[acp] + NADPH (R04534, EC 1.1.1.100). Catalysed by 3-oxoacyl-[acyl-carrier protein] reductase: fabG.
(15) (3R)-3-Hydroxydecanoyl-[acyl-carrier protein] <=> trans-Dec-2-enoyl-[acp]. (3R)-3-Hydroxydecanoyl-[acyl-carrier protein] <=> trans-Dec-2-enoyl-[acp] + H2O (R04535, EC 4.2.1.59). Catalysed by 3-hydroxyacyl-[acyl-carrier-protein] dehydratase: fabz.
(16) trans-Dec-2-enoyl-[acp] <=> Decanoyl-[acp]. Decanoyl-[acp] + NAD+ <=> trans-Dec-2-enoyl-[acp] + NADH + H+ (R04961, EC 1.3.1.9). Catalysed by enoyl-[acyl-carrier protein] reductase II: fabK.
(17) Decanoyl-[acp] + Malonyl-[acyl-carrier protein] <=> 3-Oxododecanoyl-[acp]. Decanoyl-[acp] + Malonyl-[acyl-carrier protein] <=> 3-Oxododecanoyl-[acp] + CO2 + Acyl-carrier protein (R04963, EC 2.3.1.179). Catalysed by 3-oxoacyl-[acyl-carrier-protein] synthase II: fabF.
(18) 3-Oxododecanoyl-[acp] <=> (3R)-3-Hydroxydodecanoyl-[acyl-carrier protein]. (3R)-3-Hydroxydodecanoyl-[acyl-carrier protein] + NADP+ <=> 3-Oxododecanoyl-[acp] + NADPH + H+ (R04964, EC 1.1.1.100). Catalysed by 3-oxoacyl-[acyl-carrier protein] reductase: fabG.
(19) (3R)-3-Hydroxydodecanoyl-[acyl-carrier protein] <=> trans-Dodec-2-enoyl-[acp]. (3R)-3-Hydroxydodecanoyl-[acyl-carrier protein] <=> trans-Dodec-2-enoyl-[acp] + H2O (R04965, EC 4.2.1.59). Catalysed by 3-hydroxyacyl-[acyl-carrier-protein] dehydratase: fabz.
(20) trans-Dodec-2-enoyl-[acp] <=> Dodecanoyl-[acyl-carrier protein]. Dodecanoyl-[acyl-carrier protein] + NAD+ <=> trans-Dodec-2-enoyl-[acp] + NADH + H+ (R04724, EC 1.3.1.9). Catalysed by enoyl-[acyl-carrier protein] reductase II: fabK.
(21) Dodecanoyl-[acyl-carrier protein] + Malonyl-[acyl-carrier protein] <=> 3-Oxotetradecanoyl-[acp]. Dodecanoyl-[acyl-carrier protein] + Malonyl-[acyl-carrier protein] <=> 3-Oxotetradecanoyl-[acp] + CO2 + Acyl-carrier protein (R04726, EC 2.3.1.179). Catalysed by 3-oxoacyl-[acyl-carrier-protein] synthase II: fabF.
(22) 3-Oxotetradecanoyl-[acp] <=> (3R)-3-Hydroxytetradecanoyl-[acyl-carrier protein]. (3R)-3-Hydroxytetradecanoyl-[acyl-carrier protein] + NADP+ <=> 3-Oxotetradecanoyl-[acp] + NADPH + H+ (R04566, EC 1.1.1.100). Catalysed by 3-oxoacyl-[acyl-carrier protein] reductase: fabG.
(23) (3R)-3-Hydroxytetradecanoyl-[acyl-carrier protein] <=> trans-Tetradec-2-enoyl-[acp]. (3R)-3-Hydroxytetradecanoyl-[acyl-carrier protein] <=> trans-Tetradec-2-enoyl-[acp] + H2O (R04568, EC 4.2.1.59). Catalysed by 3-hydroxyacyl-[acyl-carrier-protein] dehydratase: fabz.
(24) trans-Tetradec-2-enoyl-[acp] <=> Tetradecanoyl-[acp]. Tetradecanoyl-[acp] + NAD+ <=> trans-Tetradec-2-enoyl-[acp] + NADH + H+ (R04966, EC 1.3.1.9). Catalysed by enoyl-[acyl-carrier protein] reductase II: fabK.
(25) Tetradecanoyl-[acp] + Malonyl-[acyl-carrier protein] <=> 3-Oxohexadecanoyl-[acp]. Tetradecanoyl-[acp] + Malonyl-[acyl-carrier protein] <=> 3-Oxohexadecanoyl-[acp] + CO2 + Acyl-carrier protein (R04968, EC 2.3.1.179). Catalysed by 3-oxoacyl-[acyl-carrier-protein] synthase II: fabF.
(26) 3-Oxohexadecanoyl-[acp] <=> (3R)-3-Hydroxypalmitoyl-[acyl-carrier protein]. (3R)-3-Hydroxypalmitoyl-[acyl-carrier protein] + NADP+ <=> 3-Oxohexadecanoyl-[acp] + NADPH + H+ (R04543, EC 1.1.1.100). Catalysed by 3-oxoacyl-[acyl-carrier protein] reductase: fabG.
(27) (3R)-3-Hydroxypalmitoyl-[acyl-carrier protein] <=> trans-Hexadec-2-enoyl-[acp]. (3R)-3-Hydroxypalmitoyl-[acyl-carrier protein] <=> trans-Hexadec-2-enoyl-[acp] + H2O (R04544, EC 4.2.1.59). Catalysed by 3-hydroxyacyl-[acyl-carrier-protein] dehydratase: fabz.
(28) trans-Hexadec-2-enoyl-[acp] <=> Hexadecanoyl-[acp]. Hexadecanoyl-[acp] + NAD+ <=> trans-Hexadec-2-enoyl-[acp] + NADH + H+ (R04969, EC 1.3.1.9). Catalysed by enoyl-[acyl-carrier protein] reductase II: fabK.

## De novo purine biosynthesis, PRPP + glutamine => IMP (module M00048, complete in this genome)
(1) 5-Phospho-alpha-D-ribose 1-diphosphate + L-Glutamine <=> 5-Phosphoribosylamine. 5-Phosphoribosylamine + Diphosphate + L-Glutamate <=> L-Glutamine + 5-Phospho-alpha-D-ribose 1-diphosphate + H2O (R01072, EC 2.4.2.14). Catalysed by amidophosphoribosyltransferase: purF (GBS222_0176).
(2) 5-Phosphoribosylamine <=> 5'-Phosphoribosylglycinamide. ATP + 5-Phosphoribosylamine + Glycine <=> ADP + Orthophosphate + 5'-Phosphoribosylglycinamide (R04144, EC 6.3.4.13). Catalysed by phosphoribosylamine---glycine ligase: purD (GBS222_0193).
(3) 5'-Phosphoribosylglycinamide <=> 5'-Phosphoribosyl-N-formylglycinamide. 10-Formyltetrahydrofolate + 5'-Phosphoribosylglycinamide <=> Tetrahydrofolate + 5'-Phosphoribosyl-N-formylglycinamide (R04325, EC 2.1.2.2). Catalysed by phosphoribosylglycinamide formyltransferase 1: purN (GBS222_0178).
(4) 5'-Phosphoribosyl-N-formylglycinamide <=> 2-(Formamido)-N1-(5'-phosphoribosyl)acetamidine. ATP + 5'-Phosphoribosyl-N-formylglycinamide + L-Glutamine + H2O <=> ADP + Orthophosphate + 2-(Formamido)-N1-(5'-phosphoribosyl)acetamidine + L-Glutamate (R04463, EC 6.3.5.3). Catalysed by phosphoribosylformylglycinamidine synthase: GBS222_0175.
(5) 2-(Formamido)-N1-(5'-phosphoribosyl)acetamidine <=> Aminoimidazole ribotide. ATP + 2-(Formamido)-N1-(5'-phosphoribosyl)acetamidine <=> ADP + Orthophosphate + Aminoimidazole ribotide (R04208, EC 6.3.3.1). Catalysed by phosphoribosylformylglycinamidine cyclo-ligase: purM (GBS222_0177).
(6) Aminoimidazole ribotide <=> 5-Carboxyamino-1-(5-phospho-D-ribosyl)imidazole. ATP + Aminoimidazole ribotide + HCO3- <=> ADP + Orthophosphate + 5-Carboxyamino-1-(5-phospho-D-ribosyl)imidazole (R07404, EC 6.3.4.18). Catalysed by 5-(carboxyamino)imidazole ribonucleotide synthase: purK (GBS222_0195).
(7) 5-Carboxyamino-1-(5-phospho-D-ribosyl)imidazole <=> 1-(5-Phospho-D-ribosyl)-5-amino-4-imidazolecarboxylate (R07405, EC 5.4.99.18). Catalysed by 5-(carboxyamino)imidazole ribonucleotide mutase: purE (GBS222_0194).
(8) 1-(5-Phospho-D-ribosyl)-5-amino-4-imidazolecarboxylate <=> 1-(5'-Phosphoribosyl)-5-amino-4-(N-succinocarboxamide)-imidazole. ATP + 1-(5-Phospho-D-ribosyl)-5-amino-4-imidazolecarboxylate + L-Aspartate <=> ADP + Orthophosphate + 1-(5'-Phosphoribosyl)-5-amino-4-(N-succinocarboxamide)-imidazole (R04591, EC 6.3.2.6). Catalysed by phosphoribosylaminoimidazole-succinocarboxamide synthase: purC (GBS222_0174).
(9) 1-(5'-Phosphoribosyl)-5-amino-4-(N-succinocarboxamide)-imidazole <=> 1-(5'-Phosphoribosyl)-5-amino-4-imidazolecarboxamide. 1-(5'-Phosphoribosyl)-5-amino-4-(N-succinocarboxamide)-imidazole <=> Fumarate + 1-(5'-Phosphoribosyl)-5-amino-4-imidazolecarboxamide (R04559, EC 4.3.2.2). Catalysed by adenylosuccinate lyase: purB (GBS222_0198).
(10) 1-(5'-Phosphoribosyl)-5-amino-4-imidazolecarboxamide <=> 1-(5'-Phosphoribosyl)-5-formamido-4-imidazolecarboxamide. 10-Formyltetrahydrofolate + 1-(5'-Phosphoribosyl)-5-amino-4-imidazolecarboxamide <=> Tetrahydrofolate + 1-(5'-Phosphoribosyl)-5-formamido-4-imidazolecarboxamide (R04560, EC 2.1.2.3). Catalysed by phosphoribosylaminoimidazolecarboxamide formyltransferase / IMP cyclohydrolase: purH (GBS222_0180).
(11) 1-(5'-Phosphoribosyl)-5-formamido-4-imidazolecarboxamide <=> IMP. IMP + H2O <=> 1-(5'-Phosphoribosyl)-5-formamido-4-imidazolecarboxamide (R01127, EC 3.5.4.10). Catalysed by phosphoribosylaminoimidazolecarboxamide formyltransferase / IMP cyclohydrolase: purH.

## Riboflavin biosynthesis, plants and bacteria, GTP => riboflavin/FMN/FAD (module M00125, complete in this genome)
(1) GTP <=> 2,5-Diamino-6-(5-phospho-D-ribosylamino)pyrimidin-4(3H)-one. GTP + 4 H2O <=> Formate + 2,5-Diamino-6-(5-phospho-D-ribosylamino)pyrimidin-4(3H)-one + 2 Orthophosphate (R00425, EC 3.5.4.25). Catalysed by 3,4-dihydroxy 2-butanone 4-phosphate synthase / GTP cyclohydrolase II: ribBA (GBS222_0621).
(2) 2,5-Diamino-6-(5-phospho-D-ribosylamino)pyrimidin-4(3H)-one <=> 5-Amino-6-(5'-phosphoribosylamino)uracil. 2,5-Diamino-6-(5-phospho-D-ribosylamino)pyrimidin-4(3H)-one + H2O <=> 5-Amino-6-(5'-phosphoribosylamino)uracil + Ammonia (R03459, EC 3.5.4.26). Catalysed by diaminohydroxyphosphoribosylaminopyrimidine deaminase / 5-amino-6-(5-phosphoribosylamino)uracil reductase: ribD (GBS222_0619).
(3) 5-Amino-6-(5'-phosphoribosylamino)uracil <=> 5-Amino-6-(5'-phospho-D-ribitylamino)uracil. 5-Amino-6-(5'-phospho-D-ribitylamino)uracil + NADP+ <=> 5-Amino-6-(5'-phosphoribosylamino)uracil + NADPH + H+ (R03458, EC 1.1.1.193). Catalysed by diaminohydroxyphosphoribosylaminopyrimidine deaminase / 5-amino-6-(5-phosphoribosylamino)uracil reductase: ribD.
(4) 5-Amino-6-(5'-phospho-D-ribitylamino)uracil <=> 5-Amino-6-(1-D-ribitylamino)uracil. 5-Amino-6-(5'-phospho-D-ribitylamino)uracil + H2O <=> 5-Amino-6-(1-D-ribitylamino)uracil + Orthophosphate (R07280, EC 3.1.3.104). Catalysed by 5-amino-6-(5-phospho-D-ribitylamino)uracil phosphatase: GBS222_0118.
(5) New starting compound: D-Ribulose 5-phosphate <=> L-3,4-Dihydroxybutan-2-one 4-phosphate. D-Ribulose 5-phosphate <=> L-3,4-Dihydroxybutan-2-one 4-phosphate + Formate (R07281, EC 4.1.99.12). Catalysed by 3,4-dihydroxy 2-butanone 4-phosphate synthase / GTP cyclohydrolase II: ribBA.
(6) 5-Amino-6-(1-D-ribitylamino)uracil + L-3,4-Dihydroxybutan-2-one 4-phosphate <=> 6,7-Dimethyl-8-(D-ribityl)lumazine. 5-Amino-6-(1-D-ribitylamino)uracil + L-3,4-Dihydroxybutan-2-one 4-phosphate <=> 6,7-Dimethyl-8-(D-ribityl)lumazine + 2 H2O + Orthophosphate (R04457, EC 2.5.1.78). Catalysed by 6,7-dimethyl-8-ribityllumazine synthase: ribH (GBS222_0622).
(7) 6,7-Dimethyl-8-(D-ribityl)lumazine <=> Riboflavin. 2 6,7-Dimethyl-8-(D-ribityl)lumazine <=> Riboflavin + 5-Amino-6-(1-D-ribitylamino)uracil (R00066, EC 2.5.1.9). Catalysed by riboflavin synthase: ribE (GBS222_0620).
(8) Riboflavin <=> FMN. ATP + Riboflavin <=> ADP + FMN (R00549, EC 2.7.1.26). Catalysed by riboflavin kinase / FMN adenylyltransferase: ribF (GBS222_0840).
(9) FMN <=> FAD. ATP + FMN <=> Diphosphate + FAD (R00161, EC 2.7.7.2). Catalysed by riboflavin kinase / FMN adenylyltransferase: ribF.

## Deoxyribonucleotide biosynthesis, ADP/GDP/CDP/UDP => dATP/dGTP/dCTP/dUTP (module M00053, complete in this genome)
(1) ADP <=> dADP. dADP + Thioredoxin disulfide + H2O <=> Thioredoxin + ADP (R02017, EC 1.17.4.1). Catalysed by ribonucleoside-diphosphate reductase alpha chain: GBS222_0381, GBS222_0690; ribonucleoside-diphosphate reductase beta chain: nrdF (GBS222_0379), nrdF (GBS222_0689).
(2) dADP <=> dATP. ATP + dADP <=> ADP + dATP (R01137, EC 2.7.4.6). Catalysed by nucleoside-diphosphate kinase: ndk (GBS222_0771).
(3) New starting compound: GDP <=> dGDP. dGDP + Thioredoxin disulfide + H2O <=> GDP + Thioredoxin (R02019, EC 1.17.4.1). Catalysed by ribonucleoside-diphosphate reductase alpha chain: GBS222_0381, GBS222_0690; ribonucleoside-diphosphate reductase beta chain: nrdF.
(4) dGDP <=> dGTP. ATP + dGDP <=> ADP + dGTP (R01857, EC 2.7.4.6). Catalysed by nucleoside-diphosphate kinase: ndk.
(5) New starting compound: CDP <=> dCDP. dCDP + Thioredoxin disulfide + H2O <=> Thioredoxin + CDP (R02024, EC 1.17.4.1). Catalysed by ribonucleoside-diphosphate reductase alpha chain: GBS222_0381, GBS222_0690; ribonucleoside-diphosphate reductase beta chain: nrdF.
(6) dCDP <=> dCTP. ATP + dCDP <=> ADP + dCTP (R02326, EC 2.7.4.6). Catalysed by nucleoside-diphosphate kinase: ndk.
(7) New starting compound: UDP <=> dUDP. dUDP + Thioredoxin disulfide + H2O <=> Thioredoxin + UDP (R02018, EC 1.17.4.1). Catalysed by ribonucleoside-diphosphate reductase alpha chain: GBS222_0381, GBS222_0690; ribonucleoside-diphosphate reductase beta chain: nrdF.
(8) dUDP <=> dUTP. ATP + dUDP <=> ADP + dUTP (R02331, EC 2.7.4.6). Catalysed by nucleoside-diphosphate kinase: ndk.

## UDP-MurNAc biosynthesis, Fru-6P => UDP-MurNAc (module M00995, complete in this genome)
(1) D-Fructose 6-phosphate <=> D-Glucosamine 6-phosphate. L-Glutamine + D-Fructose 6-phosphate <=> L-Glutamate + D-Glucosamine 6-phosphate (R00768, EC 2.6.1.16). Catalysed by glutamine---fructose-6-phosphate transaminase (isomerizing): glmS (GBS222_0788).
(2) D-Glucosamine 6-phosphate <=> alpha-D-Glucosamine 1-phosphate. alpha-D-Glucosamine 1-phosphate <=> D-Glucosamine 6-phosphate (R02060, EC 5.4.2.10). Catalysed by phosphoglucosamine mutase: glmM (GBS222_0758).
(3) alpha-D-Glucosamine 1-phosphate <=> N-Acetyl-alpha-D-glucosamine 1-phosphate. Acetyl-CoA + alpha-D-Glucosamine 1-phosphate <=> CoA + N-Acetyl-alpha-D-glucosamine 1-phosphate (R05332, EC 2.3.1.157). Catalysed by bifunctional UDP-N-acetylglucosamine pyrophosphorylase / glucosamine-1-phosphate N-acetyltransferase: glmU (GBS222_1276).
(4) N-Acetyl-alpha-D-glucosamine 1-phosphate <=> UDP-N-acetyl-alpha-D-glucosamine. UTP + N-Acetyl-alpha-D-glucosamine 1-phosphate <=> Diphosphate + UDP-N-acetyl-alpha-D-glucosamine (R00416, EC 2.7.7.23). Catalysed by bifunctional UDP-N-acetylglucosamine pyrophosphorylase / glucosamine-1-phosphate N-acetyltransferase: glmU.
(5) UDP-N-acetyl-alpha-D-glucosamine <=> UDP-N-acetyl-3-(1-carboxyvinyl)-D-glucosamine. Phosphoenolpyruvate + UDP-N-acetyl-alpha-D-glucosamine <=> UDP-N-acetyl-3-(1-carboxyvinyl)-D-glucosamine + Orthophosphate (R00660, EC 2.5.1.7). Catalysed by UDP-N-acetylglucosamine 1-carboxyvinyltransferase: murA (GBS222_0714), murA (GBS222_0737).
(6) UDP-N-acetyl-3-(1-carboxyvinyl)-D-glucosamine <=> UDP-N-acetylmuramate. UDP-N-acetylmuramate + NAD+ <=> UDP-N-acetyl-3-(1-carboxyvinyl)-D-glucosamine + NADH + H+ (R03191, EC 1.3.1.98). Catalysed by UDP-N-acetylmuramate dehydrogenase: murB (GBS222_0943). Alternatively: UDP-N-acetylmuramate + NADP+ <=> UDP-N-acetyl-3-(1-carboxyvinyl)-D-glucosamine + NADPH + H+ (R03192, EC 1.3.1.98). Catalysed by UDP-N-acetylmuramate dehydrogenase: murB.

## Glycolysis, core module involving three-carbon compounds (module M00002, complete in this genome)
(1) Glycerone phosphate <=> D-Glyceraldehyde 3-phosphate. D-Glyceraldehyde 3-phosphate <=> Glycerone phosphate (R01015, EC 5.3.1.1). Catalysed by triosephosphate isomerase (TIM): tpiA (GBS222_0636).
(2) D-Glyceraldehyde 3-phosphate <=> 3-Phospho-D-glyceroyl phosphate. D-Glyceraldehyde 3-phosphate + Orthophosphate + NAD+ <=> 3-Phospho-D-glyceroyl phosphate + NADH + H+ (R01061, EC 1.2.1.12). Catalysed by glyceraldehyde 3-phosphate dehydrogenase (phosphorylating): gap (GBS222_1489).
(3) 3-Phospho-D-glyceroyl phosphate <=> 3-Phospho-D-glycerate. ATP + 3-Phospho-D-glycerate <=> ADP + 3-Phospho-D-glyceroyl phosphate (R01512, EC 2.7.2.3). Catalysed by phosphoglycerate kinase: pgk (GBS222_1487).
(4) 3-Phospho-D-glycerate <=> 2-Phospho-D-glycerate. 2-Phospho-D-glycerate <=> 3-Phospho-D-glycerate (R01518, EC 5.4.2.11). Catalysed by 2,3-bisphosphoglycerate-dependent phosphoglycerate mutase: gpmA (GBS222_0637).
(5) 2-Phospho-D-glycerate <=> Phosphoenolpyruvate. 2-Phospho-D-glycerate <=> Phosphoenolpyruvate + H2O (R00658, EC 4.2.1.11). Catalysed by enolase 1/2/3: eno (GBS222_0526).
(6) Phosphoenolpyruvate <=> Pyruvate. ATP + Pyruvate <=> ADP + Phosphoenolpyruvate (R00200, EC 2.7.1.40). Catalysed by pyruvate kinase: pyk (GBS222_0786).

## Threonine biosynthesis, aspartate => homoserine => threonine (module M00018, complete in this genome)
(1) L-Aspartate <=> 4-Phospho-L-aspartate. ATP + L-Aspartate <=> ADP + 4-Phospho-L-aspartate (R00480, EC 2.7.2.4). Catalysed by aspartate kinase: GBS222_0096.
(2) 4-Phospho-L-aspartate <=> L-Aspartate 4-semialdehyde. L-Aspartate 4-semialdehyde + Orthophosphate + NADP+ <=> 4-Phospho-L-aspartate + NADPH + H+ (R02291, EC 1.2.1.11). Catalysed by aspartate-semialdehyde dehydrogenase: asd (GBS222_0876).
(3) L-Aspartate 4-semialdehyde <=> L-Homoserine. L-Homoserine + NAD+ <=> L-Aspartate 4-semialdehyde + NADH + H+ (R01773, EC 1.1.1.3). Catalysed by homoserine dehydrogenase: hom (GBS222_0951). Alternatively: L-Homoserine + NADP+ <=> L-Aspartate 4-semialdehyde + NADPH + H+ (R01775, EC 1.1.1.3). Catalysed by homoserine dehydrogenase: hom.
(4) L-Homoserine <=> O-Phospho-L-homoserine. ATP + L-Homoserine <=> ADP + O-Phospho-L-homoserine (R01771, EC 2.7.1.39). Catalysed by homoserine kinase: thrB (GBS222_0950).
(5) O-Phospho-L-homoserine <=> L-Threonine. O-Phospho-L-homoserine + H2O <=> L-Threonine + Orthophosphate (R01466, EC 4.2.3.1). Catalysed by threonine synthase: thrC (GBS222_0206).

## Pyrimidine deoxyribonucleotide biosynthesis, UDP => dTTP (module M00938, complete in this genome)
(1) UDP <=> dUDP. Reaction R02018 (GBS222_0381, GBS222_0690, nrdF), as in step 7 of module M00053.
(2) dUDP <=> dUTP. Reaction R02331 (ndk), as in step 8 of module M00053.
(3) dUTP <=> dUMP. dUTP + H2O <=> dUMP + Diphosphate (R02100, EC 3.6.1.23). Catalysed by dUTP diphosphatase: dut (GBS222_0260).
(4) dUMP <=> dTMP. dUMP + 5,10-Methylenetetrahydrofolate <=> Dihydrofolate + dTMP (R02101, EC 2.1.1.45). Catalysed by thymidylate synthase: thyA (GBS222_1069).
(5) dTMP <=> dTDP. ATP + dTMP <=> ADP + dTDP (R02094, EC 2.7.4.9). Catalysed by dTMP kinase: tmk (GBS222_1307).
(6) dTDP <=> dTTP. ATP + dTDP <=> ADP + dTTP (R02093, EC 2.7.4.6). Catalysed by nucleoside-diphosphate kinase: ndk.

## Guanine ribonucleotide biosynthesis, IMP => GDP,GTP (module M00050, complete in this genome)
(1) IMP <=> Xanthosine 5'-phosphate. IMP + NAD+ + H2O <=> Xanthosine 5'-phosphate + NADH + H+ (R01130, EC 1.1.1.205). Catalysed by IMP dehydrogenase: guaB (GBS222_1751).
(2) Xanthosine 5'-phosphate <=> GMP. ATP + Xanthosine 5'-phosphate + Ammonia <=> AMP + Diphosphate + GMP (R01230, EC 6.3.5.2). Catalysed by GMP synthase (glutamine-hydrolysing): guaA (GBS222_0809). Alternatively: ATP + Xanthosine 5'-phosphate + L-Glutamine + H2O <=> AMP + Diphosphate + GMP + L-Glutamate (R01231, EC 6.3.5.2). Catalysed by GMP synthase (glutamine-hydrolysing): guaA.
(3) GMP <=> GDP. ATP + GMP <=> ADP + GDP (R00332, EC 2.7.4.8). Catalysed by guanylate kinase: gmk (GBS222_0073).
(4) GDP <=> GTP. ATP + GDP <=> ADP + GTP (R00330, EC 2.7.4.6). Catalysed by nucleoside-diphosphate kinase: ndk.

## Pyrimidine ribonucleotide biosynthesis, UMP => UDP/UTP,CDP/CTP (module M00052, complete in this genome)
(1) UMP <=> UDP. ATP + UMP <=> ADP + UDP (R00158, EC 2.7.4.22). Catalysed by uridylate kinase: pyrH (GBS222_1254).
(2) UDP <=> UTP. ATP + UDP <=> ADP + UTP (R00156, EC 2.7.4.6). Catalysed by nucleoside-diphosphate kinase: ndk.
(3) UTP <=> CTP. ATP + UTP + Ammonia <=> ADP + Orthophosphate + CTP (R00571, EC 6.3.4.2). Catalysed by CTP synthase: pyrG (GBS222_0258). Alternatively: ATP + UTP + L-Glutamine + H2O <=> ADP + Orthophosphate + CTP + L-Glutamate (R00573, EC 6.3.4.2). Catalysed by CTP synthase: pyrG.
(4) CTP <=> CDP. ATP + CDP <=> ADP + CTP (R00570, EC 2.7.4.6). Catalysed by nucleoside-diphosphate kinase: ndk.

## Pentose phosphate pathway, non-oxidative phase, fructose-6P => ribose-5P (module M00007, complete in this genome)
(1) D-Fructose 6-phosphate + D-Glyceraldehyde 3-phosphate <=> D-Erythrose 4-phosphate + D-Xylulose 5-phosphate (R01067, EC 2.2.1.1). Catalysed by transketolase: GBS222_0040, GBS222_0344, GBS222_0345.
(2) D-Erythrose 4-phosphate + D-Fructose 6-phosphate <=> Sedoheptulose 7-phosphate + D-Glyceraldehyde 3-phosphate. Sedoheptulose 7-phosphate + D-Glyceraldehyde 3-phosphate <=> D-Erythrose 4-phosphate + D-Fructose 6-phosphate (R08575, EC 2.2.1.2). Catalysed by transaldolase: GBS222_1529.
(3) Sedoheptulose 7-phosphate + D-Glyceraldehyde 3-phosphate <=> D-Ribose 5-phosphate + D-Xylulose 5-phosphate (R01641, EC 2.2.1.1). Catalysed by transketolase: GBS222_0040, GBS222_0344, GBS222_0345.
(4) D-Xylulose 5-phosphate <=> D-Ribulose 5-phosphate. D-Ribulose 5-phosphate <=> D-Xylulose 5-phosphate (R01529, EC 5.1.3.1). Catalysed by ribulose-phosphate 3-epimerase: rpe (GBS222_1497).
(5) D-Ribulose 5-phosphate <=> D-Ribose 5-phosphate. D-Ribose 5-phosphate <=> D-Ribulose 5-phosphate (R01056, EC 5.3.1.6). Catalysed by ribose 5-phosphate isomerase A: rpiA (GBS222_1011).

## Ascorbate degradation, ascorbate => D-xylulose-5P (module M00550, complete in this genome)
(1) Ascorbate <=> L-Ascorbate 6-phosphate. Protein N(pi)-phospho-L-histidine + Ascorbate <=> Protein histidine + L-Ascorbate 6-phosphate (R07671, EC 2.7.1.194). Catalysed by ascorbate PTS system EIIA or EIIAB component: GBS222_1533; ascorbate PTS system EIIB component: GBS222_0342, GBS222_1534; ascorbate PTS system EIIC component: ulaA (GBS222_0343), ulaA (GBS222_1535).
(2) L-Ascorbate 6-phosphate <=> 3-Dehydro-L-gulonate 6-phosphate. L-Ascorbate 6-phosphate + H2O <=> 3-Dehydro-L-gulonate 6-phosphate (R07677, EC 3.1.1.-). Catalysed by L-ascorbate 6-phosphate lactonase: GBS222_1520.
(3) 3-Dehydro-L-gulonate 6-phosphate <=> L-Xylulose 5-phosphate. 3-Dehydro-L-gulonate 6-phosphate + H+ <=> L-Xylulose 5-phosphate + CO2 (R07125, EC 4.1.1.85). Catalysed by 3-dehydro-L-gulonate-6-phosphate decarboxylase: ulaD (GBS222_1532).
(4) L-Xylulose 5-phosphate <=> L-Ribulose 5-phosphate. L-Ribulose 5-phosphate <=> L-Xylulose 5-phosphate (R03244, EC 5.1.3.22). Catalysed by L-ribulose-5-phosphate 3-epimerase: GBS222_1531.
(5) L-Ribulose 5-phosphate <=> D-Xylulose 5-phosphate (R05850, EC 5.1.3.4). Catalysed by L-ribulose-5-phosphate 4-epimerase: araD (GBS222_1530).

## Adenine ribonucleotide biosynthesis, IMP => ADP,ATP (module M00049, complete in this genome)
(1) IMP <=> N6-(1,2-Dicarboxyethyl)-AMP. GTP + IMP + L-Aspartate <=> GDP + Orthophosphate + N6-(1,2-Dicarboxyethyl)-AMP (R01135, EC 6.3.4.4). Catalysed by adenylosuccinate synthase: purA (GBS222_1538).
(2) N6-(1,2-Dicarboxyethyl)-AMP <=> AMP. N6-(1,2-Dicarboxyethyl)-AMP <=> Fumarate + AMP (R01083, EC 4.3.2.2). Catalysed by adenylosuccinate lyase: purB.
(3) AMP <=> ADP. ATP + AMP <=> 2 ADP (R00127, EC 2.7.4.3). Catalysed by adenylate kinase: adk (GBS222_0230).
(4) ADP <=> ATP. ATP + NDP <=> ADP + Nucleoside triphosphate (R00331, EC 2.7.4.6). Catalysed by nucleoside-diphosphate kinase: ndk.

## C1-unit interconversion, prokaryotes (module M00140, complete in this genome)
(1) Tetrahydrofolate <=> 5,10-Methylenetetrahydrofolate. 5,10-Methylenetetrahydrofolate + Glycine + H2O <=> Tetrahydrofolate + L-Serine (R00945, EC 2.1.2.1). Catalysed by glycine hydroxymethyltransferase: GBS222_0536, glyA (GBS222_0898).
(2) 5,10-Methylenetetrahydrofolate <=> 5,10-Methenyltetrahydrofolate. 5,10-Methylenetetrahydrofolate + NADP+ <=> 5,10-Methenyltetrahydrofolate + NADPH (R01220, EC 1.5.1.5). Catalysed by methylenetetrahydrofolate dehydrogenase (NADP+) / methenyltetrahydrofolate cyclohydrolase: folD (GBS222_0471).
(3) 5,10-Methenyltetrahydrofolate <=> 10-Formyltetrahydrofolate. 5,10-Methenyltetrahydrofolate + H2O <=> 10-Formyltetrahydrofolate + H+ (R01655, EC 3.5.4.9). Catalysed by methylenetetrahydrofolate dehydrogenase (NADP+) / methenyltetrahydrofolate cyclohydrolase: folD.
(4) 10-Formyltetrahydrofolate <=> Tetrahydrofolate. Tetrahydrofolate + Formate + ATP <=> ADP + Orthophosphate + 10-Formyltetrahydrofolate (R00943, EC 6.3.4.3). Catalysed by formate--tetrahydrofolate ligase: fhs (GBS222_0881).

## Coenzyme A biosynthesis, pantothenate => CoA (module M00120, complete in this genome)
(1) Pantothenate <=> D-4'-Phosphopantothenate. ATP + Pantothenate <=> ADP + D-4'-Phosphopantothenate (R03018, EC 2.7.1.33). Catalysed by type I pantothenate kinase: coaA (GBS222_0796).
(2) D-4'-Phosphopantothenate <=> (R)-4'-Phosphopantothenoyl-L-cysteine. CTP + D-4'-Phosphopantothenate + L-Cysteine <=> CMP + Diphosphate + (R)-4'-Phosphopantothenoyl-L-cysteine (R04231, EC 6.3.2.5). Catalysed by phosphopantothenate---cysteine ligase (CTP): coaB (GBS222_0889).
(3) (R)-4'-Phosphopantothenoyl-L-cysteine <=> Pantetheine 4'-phosphate. (R)-4'-Phosphopantothenoyl-L-cysteine <=> Pantetheine 4'-phosphate + CO2 (R03269, EC 4.1.1.36). Catalysed by phosphopantothenoylcysteine decarboxylase: coaC (GBS222_0890).
(4) Pantetheine 4'-phosphate <=> Dephospho-CoA. ATP + Pantetheine 4'-phosphate <=> Diphosphate + Dephospho-CoA (R03035, EC 2.7.7.3). Catalysed by pantetheine-phosphate adenylyltransferase: coaD (GBS222_0432).
(5) Dephospho-CoA <=> CoA. ATP + Dephospho-CoA <=> ADP + CoA (R00130, EC 2.7.1.24). Catalysed by dephospho-CoA kinase: coaE (GBS222_1235).

## Fatty acid biosynthesis, initiation (module M00082, complete in this genome)
(1) Acetyl-CoA <=> Malonyl-CoA. ATP + Acetyl-CoA + HCO3- <=> ADP + Orthophosphate + Malonyl-CoA (R00742, EC 6.4.1.2). Catalysed by acetyl-CoA carboxylase, biotin carboxylase subunit: accC (GBS222_0108); acetyl-CoA carboxylase carboxyl transferase subunit alpha: accA (GBS222_0110); acetyl-CoA carboxylase carboxyl transferase subunit beta: accD (GBS222_0109); acetyl-CoA carboxylase biotin carboxyl carrier protein: accB (GBS222_0106).
(2) Malonyl-CoA <=> Malonyl-[acyl-carrier protein]. Malonyl-CoA + Acyl-carrier protein <=> CoA + Malonyl-[acyl-carrier protein] (R01626, EC 2.3.1.39). Catalysed by [acyl-carrier-protein] S-malonyltransferase: fabD (GBS222_0103).
(3) From the substrate of step 1: Acetyl-CoA <=> Acetyl-[acyl-carrier protein]. Reaction R01624. No gene is listed for this step.
(4) Acetyl-[acyl-carrier protein] + Malonyl-[acyl-carrier protein] <=> Acetoacetyl-[acp]. Reaction R04355 (fabF), as in step 1 of module M00083.
* Alternative to steps 3-4: Acetyl-CoA + Malonyl-[acyl-carrier protein] <=> Acetoacetyl-[acp]. Acetyl-CoA + Malonyl-[acyl-carrier protein] <=> Acetoacetyl-[acp] + CoA + CO2 (R10707, EC 2.3.1.180). Catalysed by 3-oxoacyl-[acyl-carrier-protein] synthase III: fabH (GBS222_0100).
